glycogen degradation I in an organism or community that the file does not name
Subsystem of C_scindens_ATCC35704 (cumbof/muODE), a genome-scale metabolic model of an organism or community that the file does not name. It holds 58 reactions and 8 genes.

reaction | equation | compartment | EC | gene rule | PMID
rxn00575_c0: sucrose glucohydrolase | H2O + Sucrose → D-Glucose + D-Fructose | cytosol | 3.2.1.20 | CP036170_1_1261 | -
rxn00216_c0: ATP:D-glucose 6-phosphotransferase | D-Glucose + ATP → H+ + ADP + D-glucose-6-phosphate | cytosol | 2.7.1.1, 2.7.1.2 | CP036170_1_49 | -
rxn00704_c0: alpha-D-Glucose 1-phosphate 1,6-phosphomutase | Glucose-1-phosphate ⇌ D-glucose-6-phosphate | cytosol | 5.4.2.2 | CP036170_1_1251 | -
rxn00518_c0: ITP:D-glucose 6-phosphotransferase | D-Glucose + ITP → H+ + D-glucose-6-phosphate + IDP | cytosol | 2.7.1.1, 2.7.1.2 | CP036170_1_49 | -
rxn00841_c0: dATP:D-glucose 6-phosphotransferase | D-Glucose + dATP → H+ + D-glucose-6-phosphate + dADP | cytosol | 2.7.1.1, 2.7.1.2 | CP036170_1_49 | -
rxn08126_c0: Amylomaltase (maltotriose) | Maltose + Amylotriose ⇌ D-Glucose + Maltotetraose | cytosol | 2.4.1.25 | CP036170_1_1389 or CP036170_1_193 | -
rxn08127_c0: Amylomaltase (maltotetraose) | Maltose + Maltotetraose ⇌ D-Glucose + Maltopentaose | cytosol | 2.4.1.25 | CP036170_1_1389 or CP036170_1_193 | -
rxn08128_c0: Amylomaltase (maltopentaose) | Maltose + Maltopentaose ⇌ D-Glucose + Maltohexaose | cytosol | 2.4.1.25 | CP036170_1_1389 or CP036170_1_193 | -
rxn08129_c0: Amylomaltase (maltohexaose) | Maltose + Maltohexaose ⇌ D-Glucose + Maltoheptaose | cytosol | 2.4.1.25 | CP036170_1_1389 or CP036170_1_193 | -
rxn00547_c0: ATP:D-fructose 6-phosphotransferase | ATP + D-Fructose → H+ + ADP + D-fructose-6-phosphate | cytosol | 2.7.1.1, 2.7.1.2 | CP036170_1_49 | -
rxn00635_c0: ITP:D-fructose 6-phosphotransferase | ITP + D-Fructose → H+ + IDP + D-fructose-6-phosphate | cytosol | 2.7.1.1, 2.7.1.2 | CP036170_1_49 | -
rxn00842_c0: dATP:D-fructose 6-phosphotransferase | D-Fructose + dATP → H+ + D-fructose-6-phosphate + dADP | cytosol | 2.7.1.1, 2.7.1.2 | CP036170_1_49 | -
rxn15081_c0: ATP:D-fructose 6-phosphotransferase | ATP + D-Fructose → H+ + ADP + 6-O-phosphonato-beta-D-fructofuranose | cytosol | 2.7.1.1, 2.7.1.2 | CP036170_1_49 | -
rxn15084_c0: ITP:D-fructose 6-phosphotransferase | ITP + D-Fructose → H+ + IDP + 6-O-phosphonato-beta-D-fructofuranose | cytosol | 2.7.1.1, 2.7.1.2 | CP036170_1_49 | -
rxn15150_c0: dATP:D-fructose 6-phosphotransferase | D-Fructose + dATP → H+ + dADP + 6-O-phosphonato-beta-D-fructofuranose | cytosol | 2.7.1.1, 2.7.1.2 | CP036170_1_49 | -
rxn00778_c0: D-Ribose 1,5-phosphomutase | Ribose 1-phosphate ⇌ ribose-5-phosphate | cytosol | 5.4.2.2 | CP036170_1_1251 or CP036170_1_2435 | -
rxn00975_c0: ATP:D-mannose 6-phosphotransferase | ATP + D-Mannose → H+ + ADP + D-mannose-6-phosphate | cytosol | 2.7.1.1, 2.7.1.2 | CP036170_1_49 | -
rxn00976_c0: ITP:D-mannose 6-phosphotransferase | ITP + D-Mannose → H+ + IDP + D-mannose-6-phosphate | cytosol | 2.7.1.1, 2.7.1.2 | CP036170_1_49 | -
rxn00978_c0: dATP:D-mannose 6-phosphotransferase | dATP + D-Mannose → H+ + dADP + D-mannose-6-phosphate | cytosol | 2.7.1.1, 2.7.1.2 | CP036170_1_49 | -
rxn01439_c0: ATP:D-glucosamine 6-phosphotransferase | ATP + GLUM → H+ + ADP + D-Glucosamine phosphate | cytosol | 2.7.1.1, 2.7.1.2 | CP036170_1_49 | -
rxn01442_c0: ITP:D-glucosamine 6-phosphotransferase | ITP + GLUM → H+ + IDP + D-Glucosamine phosphate | cytosol | 2.7.1.1, 2.7.1.2 | CP036170_1_49 | -
rxn01443_c0: dATP:D-glucosamine 6-phosphotransferase | dATP + GLUM → H+ + D-Glucosamine phosphate + dADP | cytosol | 2.7.1.1, 2.7.1.2 | CP036170_1_49 | -
rxn02042_c0: ATP:D-hexose 6-phosphotransferase | ATP + D-Hexose → ADP + D-Hexose 6-phosphate | cytosol | 2.7.1.1, 2.7.1.2 | CP036170_1_49 | -
rxn02043_c0: ITP:D-hexose 6-phosphotransferase | ITP + D-Hexose → IDP + D-Hexose 6-phosphate | cytosol | 2.7.1.1, 2.7.1.2 | CP036170_1_49 | -
rxn02044_c0: dATP:D-hexose 6-phosphotransferase | dATP + D-Hexose → dADP + D-Hexose 6-phosphate | cytosol | 2.7.1.1, 2.7.1.2 | CP036170_1_49 | -
rxn02057_c0: ATP:D-hexose 6-phosphotransferase | ATP + Sorbitol → H+ + ADP + Sorbitol 6-phosphate | cytosol | 2.7.1.1, 2.7.1.2 | CP036170_1_49 | -
rxn02059_c0: ITP:D-hexose 6-phosphotransferase | ITP + Sorbitol → H+ + IDP + Sorbitol 6-phosphate | cytosol | 2.7.1.1, 2.7.1.2 | CP036170_1_49 | -
rxn02060_c0: dATP:D-hexose 6-phosphotransferase | Sorbitol + dATP → H+ + dADP + Sorbitol 6-phosphate | cytosol | 2.7.1.1, 2.7.1.2 | CP036170_1_49 | -
rxn02379_c0: alpha-D-Hexose 1-phosphate 1,6-phosphomutase | alpha-D-Hexose 1-phosphate ⇌ alpha-D-Hexose 6-phosphate | cytosol | 5.4.2.2 | CP036170_1_1251 | -
rxn05746_c0: Maltodextrin glucosidase (maltotriose) | H2O + Amylotriose → Maltose + D-Glucose | cytosol | 3.2.1.20 | CP036170_1_1261 | -
rxn00022_c0: maltose glucohydrolase | H2O + Maltose → 2 D-Glucose | cytosol | 3.2.1.20 | CP036170_1_1261 | -
rxn06096_c0: 1,4-alpha-D-Glucan:orthophosphate alpha-D-glucosyltransferase | Phosphate + Starch → Glucose-1-phosphate + Amylose | cytosol | 2.4.1.1 | CP036170_1_1024 or CP036170_1_2766 | -
rxn10363_c0: glycogen phosphorylase | Phosphate + branching glycogen ⇌ Glucose-1-phosphate + glycogen(n-1)branch | cytosol | 2.4.1.1 | CP036170_1_1024 or CP036170_1_2766 | -
rxn12204_c0: alpha-D-glucose 1,6-phosphomutase | Glucose-1-phosphate ⇌ beta-D-Glucose 6-phosphate | cytosol | 5.4.2.2 | CP036170_1_1251 | -
rxn09989_c0: Maltodextrin glucosidase (dextrin) | 5 H2O + Dextrin → 6 D-Glucose | cytosol | 3.2.1.20 | CP036170_1_1261 | -
rxn15010_c0: maltose glucohydrolase | H2O + alpha-Maltose → 2 ALPHA-D-GLUCOSE | cytosol | 3.2.1.20 | CP036170_1_1261 | -
rxn15058_c0: ITP:D-glucose 6-phosphotransferase | ITP + ALPHA-D-GLUCOSE → H+ + IDP + 6-O-phosphonato-alpha-D-glucopyranose | cytosol | 2.7.1.1, 2.7.1.2 | CP036170_1_49 | -
rxn15148_c0: dATP:D-glucose 6-phosphotransferase | dATP + ALPHA-D-GLUCOSE → H+ + dADP + 6-O-phosphonato-alpha-D-glucopyranose | cytosol | 2.7.1.1, 2.7.1.2 | CP036170_1_49 | -
rxn15249_c0: ATP:alpha-D-glucose 6-phosphotransferase | ATP + ALPHA-D-GLUCOSE → H+ + ADP + 6-O-phosphonato-alpha-D-glucopyranose | cytosol | 2.7.1.1, 2.7.1.2 | CP036170_1_49 | -
rxn15011_c0: maltose glucohydrolase | H2O + beta-Maltose → 2 ALPHA-D-GLUCOSE | cytosol | 3.2.1.20 | CP036170_1_1261 | -
rxn15067_c0: sucrose glucohydrolase | H2O + Sucrose → D-Fructose + beta-D-Glucose | cytosol | 3.2.1.20 | CP036170_1_1261 | -
rxn01169_c0: ATP:beta-D-glucose 6-phosphotransferase | ATP + beta-D-Glucose → H+ + ADP + beta-D-Glucose 6-phosphate | cytosol | 2.7.1.1, 2.7.1.2 | CP036170_1_49 | -
rxn15059_c0: ITP:D-glucose 6-phosphotransferase | ITP + beta-D-Glucose → H+ + IDP + beta-D-Glucose 6-phosphate | cytosol | 2.7.1.1, 2.7.1.2 | CP036170_1_49 | -
rxn15149_c0: dATP:D-glucose 6-phosphotransferase | dATP + beta-D-Glucose → H+ + dADP + beta-D-Glucose 6-phosphate | cytosol | 2.7.1.1, 2.7.1.2 | CP036170_1_49 | -
rxn15068_c0: sucrose glucohydrolase | H2O + Sucrose → D-Fructose + ALPHA-D-GLUCOSE | cytosol | 3.2.1.20 | CP036170_1_1261 | -
rxn15115_c0: D-Ribose 1,5-phosphomutase | Ribose 1-phosphate ⇌ alpha-D-Ribose 5-phosphate | cytosol | 5.4.2.2 | CP036170_1_1251 or CP036170_1_2435 | -
rxn15173_c0: ATP:D-mannose 6-phosphotransferase | ATP + ALPHA-D-MANNOSE → H+ + ADP + D-mannose-6-phosphate | cytosol | 2.7.1.1, 2.7.1.2 | CP036170_1_49 | -
rxn15174_c0: ATP:D-mannose 6-phosphotransferase | ATP + beta-D-Mannose → H+ + ADP + D-mannose-6-phosphate | cytosol | 2.7.1.1, 2.7.1.2 | CP036170_1_49 | -
rxn15175_c0: ITP:D-mannose 6-phosphotransferase | ITP + ALPHA-D-MANNOSE → H+ + IDP + D-mannose-6-phosphate | cytosol | 2.7.1.1, 2.7.1.2 | CP036170_1_49 | -
rxn15176_c0: ITP:D-mannose 6-phosphotransferase | ITP + beta-D-Mannose → H+ + IDP + D-mannose-6-phosphate | cytosol | 2.7.1.1, 2.7.1.2 | CP036170_1_49 | -
rxn15180_c0: dATP:D-mannose 6-phosphotransferase | dATP + ALPHA-D-MANNOSE → H+ + dADP + D-mannose-6-phosphate | cytosol | 2.7.1.1, 2.7.1.2 | CP036170_1_49 | -
rxn15181_c0: dATP:D-mannose 6-phosphotransferase | dATP + beta-D-Mannose → H+ + dADP + D-mannose-6-phosphate | cytosol | 2.7.1.1, 2.7.1.2 | CP036170_1_49 | -
rxn15284_c0: ATP:D-glucosamine 6-phosphotransferase | ATP + beta-D-Glucosamine → H+ + ADP + D-Glucosamine phosphate | cytosol | 2.7.1.1, 2.7.1.2 | CP036170_1_49 | -
rxn15287_c0: ITP:D-glucosamine 6-phosphotransferase | ITP + beta-D-Glucosamine → H+ + IDP + D-Glucosamine phosphate | cytosol | 2.7.1.1, 2.7.1.2 | CP036170_1_49 | -
rxn15288_c0: dATP:D-glucosamine 6-phosphotransferase | dATP + beta-D-Glucosamine → H+ + D-Glucosamine phosphate + dADP | cytosol | 2.7.1.1, 2.7.1.2 | CP036170_1_49 | -
rxn15435_c0: ATP:D-fructose 6-phosphotransferase | ATP + FRUCTOSE → H+ + ADP + 6-O-phosphonato-beta-D-fructofuranose | cytosol | 2.7.1.1, 2.7.1.2 | CP036170_1_49 | -
rxn15594_c0: R06185 | Phosphate + Dextrin → Glucose-1-phosphate + Amylose | cytosol | 2.4.1.1 | CP036170_1_1024 or CP036170_1_2766 | -
rxn90024_c0: maltodextrin glucosidase | 3 H2O + Maltodextrin → 4 D-Glucose | cytosol | 3.2.1.20 | CP036170_1_1261 | -

Genes: CP036170_1_1261, CP036170_1_49, CP036170_1_1251, CP036170_1_2435, CP036170_1_1024, CP036170_1_2766, CP036170_1_1389, CP036170_1_193